Pyrimidine metabolism in an organism or community that the file does not name
Subsystem of S2_minglc_871_04-11-2021 (andreas-wagner-uzh/community-assembly-2022), a genome-scale metabolic model of an organism or community that the file does not name. It holds 10 reactions.
The model file names no subsystems; reactions are grouped by the subsystem or pathway that their identifiers have in BiGG, VMH, KEGG or MetaCyc, so a group may be only a fragment of its pathway.

- uri + TTP -> ump + dTDP in the cytosol. dTTP:uridine 5'-phosphotransferase, no gene assigned.
- Phosphate + uri <-> ura + Ribose 1-phosphate in the cytosol. Uridine:orthophosphate ribosyltransferase, no gene assigned.
- H2O + Deoxycytidine -> NH3 + Deoxyuridine in the cytosol. Deoxycytidine aminohydrolase, no gene assigned.
- H2O + dcdp -> Phosphate + dcmp in the cytosol. dCDP nucleotidohydrolase, no gene assigned.
- NAD + Dihydrothymine <-> NADH + H+ + thym in the cytosol. 5,6-Dihydrothymine:NAD+ oxidoreductase, no gene assigned.
- NADP + Dihydrothymine <-> NADPH + H+ + thym in the cytosol. 5,6-Dihydrothymine:NADP+ oxidoreductase, no gene assigned.
- H2O + udp -> Phosphate + ump in the cytosol. UDP diphosphohydrolase, no gene assigned.
- 2 H2O + dCTP -> PPi + NH3 + dump in the cytosol. dCTP aminohydrolase (dUMP-forming), no gene assigned.
- 5-10-Methylenetetrahydrofolate + dump + fadh2 -> FAD + Tetrahydrofolate + dtmp in the cytosol. 5,10-methylenetetrahydrofolate,FADH2:dUMP C-methyltransferase, no gene assigned.
- NAD + dhor-S <-> NADH + H+ + orot in the cytosol. (S)-Dihydroorotate:(acceptor) oxidoreductase, no gene assigned.